One subsystem of Path2Models BMID000000140611, a genome-scale metabolic model of Thiomicrospira crunogena (strain XCL-2): 5 reactions and 7 genes.
The model assigns no subsystems; reactions are grouped by the KEGG pathway of their KEGG reaction, so a group may be only a fragment of its pathway. Arrows are two-way because the pipeline did not curate directions.

- H(+) + 3-phospho-D-glycerate + ADP ⇌ D-glycerate + ATP in the intracellular. ATP:(R)-glycerate 3-phosphotransferase (EC 2.7.1.31), encoded by Tcr_0775 or MetaCyc_GHE8_792_MONOMER.
- a 1,2-diacylglycerol-3-phosphate + CoA ⇌ 1-acyl-sn-glycerol 3-phosphate + acyl-CoA in the intracellular. acyl-CoA:1-acyl-sn-glycerol-3-phosphate 2-O-acyltransferase (EC 2.3.1.51), encoded by Tcr_0357.
- CoA + 1-acyl-sn-glycerol 3-phosphate ⇌ acyl-CoA + sn-glycerol 3-phosphate(2-) in the intracellular. acyl-CoA:sn-glycerol-3-phosphate 1-O-acyltransferase (EC 2.3.1.15), encoded by Tcr_0709 or Tcr_1811.
- H(+) + a 1,2-diacylglycerol-3-phosphate + ADP ⇌ ATP + 1,2-diacyl-sn-glycerol in the intracellular. ATP:1,2-diacylglycerol 3-phosphotransferase (EC 2.7.1.107), encoded by Tcr_1599 or MetaCyc_GHE8_1642_MONOMER.
- 1,2-diacyl-sn-glycerol + phosphate ⇌ a 1,2-diacylglycerol-3-phosphate + H2O in the intracellular. 1,2-diacyl-sn-glycerol 3-phosphate phosphohydrolase (EC 3.1.3.4, 3.1.3.81), encoded by Tcr_1599.

Genes: Tcr_0775, MetaCyc_GHE8_792_MONOMER, Tcr_0357, Tcr_0709, Tcr_1811, Tcr_1599, MetaCyc_GHE8_1642_MONOMER

Subsystem: Glycerolipid metabolism